Cardiolipin Biosynthesis CL(a-13:0/18:0/i-19:0/i-21:0) (SMP0239694)

Organism: Homo sapiens
Category: Metabolite Pathway / Metabolic

Reactions among these elements
1. Dihydroxyacetone phosphate + NADH => Glycerol 3-phosphate + NAD; catalysed by Glycerol-3-phosphate dehydrogenase [NAD(+)], cytoplasmic (GPD1)
2. Anteisotridecanoyl-CoA + Glycerol 3-phosphate => Coenzyme A + LysoPA(a-13:0/0:0); catalysed by Glycerol-3-phosphate acyltransferase (GPAM)

Proteins
Glycerol-3-phosphate dehydrogenase [NAD(+)], cytoplasmic (GPD1, P21695); 1-Acyl-sn-glycerol-3-phosphate acyltransferase epsilon (AGPAT5, Q9NUQ2); Phosphatidate cytidylyltransferase 2 (CDS2, O95674); CDP-diacylglycerol--glycerol-3-phosphate 3-phosphatidyltransferase, mitochondrial (PGS1, Q32NB8); Phosphatidylglycerophosphatase and protein-tyrosine phosphatase 1 (PTPMT1, Q8WUK0); Cardiolipin synthase (CRLS1, Q9UJA2); Glycerol-3-phosphate acyltransferase

Genes in the diagram
GPAM

Metabolites
Anteisotridecanoyl-CoA; CDP-DG(i-19:0/i-21:0); Coenzyme A; Cytidine monophosphate; Cytidine triphosphate; Dihydroxyacetone phosphate; Glycerol 3-phosphate; Hydrogen Ion; LysoPA(a-13:0/0:0); NAD; NADH; PG(16:0/16:0); Phosphate; Pyrophosphate; Stearoyl-CoA; Water

Description
Cardiolipin (CL) is an important component of the inner mitochondrial membrane where it constitutes about 20% of the total lipid composition. It is essential for the optimal function of numerous enzymes that are involved in mitochondrial energy metabolism (Wikipedia). Cardiolipin biosynthesis occurs mainly in the mitochondria, but there also exists an alternative synthesis route for CDP-diacylglycerol that takes place in the endoplasmic reticulum. This second route may supplement this pathway. All membrane-localized enzymes are coloured dark green in the image. First, dihydroxyacetone phosphate (or glycerone phosphate) from glycolysis is used by the cytosolic enzyme glycerol-3-phosphate dehydrogenase [NAD(+)] to synthesize sn-glycerol 3-phosphate. Second, the mitochondrial outer membrane enzyme glycerol-3-phosphate acyltransferase esterifies an acyl-group to the sn-1 position of sn-glycerol 3-phosphate to form 1-acyl-sn-glycerol 3-phosphate (lysophosphatidic acid or LPA). Third, the enzyme 1-acyl-sn-glycerol-3-phosphate acyltransferase converts LPA into phosphatidic acid (PA or 1,2-diacyl-sn-glycerol 3-phosphate) by esterifying an acyl-group to the sn-2 position of the glycerol backbone. PA is then transferred to the inner mitochondrial membrane to continue cardiolipin synthesis. Fourth, magnesium-dependent phosphatidate cytidylyltransferase catalyzes the conversion of PA into CDP-diacylglycerol. Fifth, CDP-diacylglycerol--glycerol-3-phosphate 3-phosphatidyltransferase synthesizes phosphatidylglycerophosphate (PGP). Sixth, phosphatidylglycerophosphatase and protein-tyrosine phosphatase dephosphorylates PGP to form phosphatidylglycerol (PG). Last, cardiolipin synthase catalyzes the synthesis of cardiolipin by transferring a phosphatidyl group from a second CDP-diacylglycerol to PG. It requires a divalent metal cation cofactor.

References
PMID 16678169, PMID 21173190, PMID 22409430, PMID 16460752, PMID 24549054, PMID 7772607, PMID 14702039, PMID 17974005